Lactobacillus murinus strain UBA3408 (Tjmoutinho/Lactobacillus): Fructose and mannose metabolism
Organism: Ligilactobacillus murinus
6 reactions and 6 genes.
The model file names no subsystems; reactions are grouped by the subsystem or pathway that their identifiers have in BiGG, VMH, KEGG or MetaCyc, so a group may be only a fragment of its pathway.

- ATP + D-Fructose ⇌ ADP + H+ + D-fructose-1-phosphate in the cytosol. ATP:D-fructose 1-phosphotransferase (EC 2.7.1.3), encoded by 1622_._18_._peg_._98.
- ATP + D-fructose-1-phosphate ⇌ ADP + H+ + D-fructose-1,6-bisphosphate in the cytosol. ATP:D-fructose-1-phosphate 6-phosphotransferase (EC 2.7.1.56), encoded by 1622_._18_._peg_._629.
- D-fructose-1-phosphate ⇌ Glycerone-phosphate + D-Glyceraldehyde in the cytosol. D-Fructose 1-phosphate D-glyceraldehyde-3-phosphate-lyase (EC 4.1.2.13), encoded by 1622_._18_._peg_._756.
- L-Rhamnulose 1-phosphate ⇌ Glycerone-phosphate + L-Lactaldehyde in the cytosol. L-Rhamnulose-1-phosphate lactaldehyde-lyase (EC 4.1.2.19), encoded by 1622_._18_._peg_._378.
- ATP + D-Glyceraldehyde ⇌ ADP + H+ + Glyceraldehyde3-phosphate in the cytosol. ATP:D-glyceraldehyde 3-phosphotransferase (EC 2.7.1.28), encoded by 1622_._18_._peg_._396.
- D-mannose-6-phosphate ⇌ D-Mannose1-phosphate in the cytosol. D-Mannose 6-phosphate 1,6-phosphomutase (EC 5.4.2.8), encoded by 1622_._18_._peg_._1128.